De Novo Triacylglycerol Biosynthesis TG(24:1(15Z)/24:0/22:5(7Z,10Z,13Z,16Z,19Z)) (PW138868)

Organism: Mus musculus
Category: Metabolic
Propagated by homology from PW024741

Reactions among these elements:
1. Dihydroxyacetone phosphate + NADH => Glycerol 3-phosphate + NAD; catalysed by Glycerol-3-phosphate dehydrogenase [NAD(+)], cytoplasmic (Gpd1)
2. Nervonoyl-CoA + Glycerol 3-phosphate => Coenzyme A + LysoPA(24:1(15Z)/0:0); catalysed by Glycerol-3-phosphate acyltransferase (Gpam)
3. LysoPA(24:1(15Z)/0:0) + Tetracosanoyl-CoA   => Coenzyme A + PA(24:1(15Z)/24:0); catalysed by 1-Acyl-sn-glycerol-3-phosphate acyltransferase
4. PA(24:1(15Z)/24:0) + Water => DG(24:1(15Z)/24:0/0:0) + Phosphate; catalysed by Phosphatidate phosphatase
5. DG(24:1(15Z)/24:0/0:0) + Clupanodonoyl-CoA => TG(24:1(15Z)/24:0/22:5(7Z,10Z,13Z,16Z,19Z)) + Coenzyme A; catalysed by Diacylglycerol O-acyltransferase

Proteins:
Glycerol-3-phosphate dehydrogenase [NAD(+)], cytoplasmic (Gpd1, P13707); Glycerol-3-phosphate dehydrogenase [NAD(+)], cytoplasmic (Gpd1, Q5DTS5); Glycerol-3-phosphate acyltransferase; 1-acyl-sn-glycerol-3-phosphate acyltransferase

Genes in the diagram:
Gpam, Agpat1, Lpin1, Dgat1

Metabolites:
Clupanodonoyl-CoA; Coenzyme A; DG(24:1(15Z)/24:0/0:0); Dihydroxyacetone phosphate; Glycerol 3-phosphate; Hydrogen Ion; LysoPA(24:1(15Z)/0:0); NAD; NADH; Nervonoyl-CoA; PA(24:1(15Z)/24:0); Phosphate; Tetracosanoyl-CoA  ; TG(24:1(15Z)/24:0/22:5(7Z,10Z,13Z,16Z,19Z)); Water

Description:
A triglyceride (TG, triacylglycerol, TAG, or triacylglyceride) is an ester derived from glycerol and three fatty acids. Triglycerides are the main constituents of body fat in humans and other animals, as well as vegetable fat. They are also present in the blood to enable the bidirectional transference of adipose fat and blood glucose from the liver, and are a major component of human skin oils. (Wikipedia) De novo biosynthesis of triglycerides is also known as the phosphatidic acid pathway, and it is mainly associated with the liver and adipose tissue. All membrane-localized enzymes are coloured dark green in the image. First, dihydroxyacetone phosphate (or glycerone phosphate) from glycolysis is used by the cytosolic enzyme glycerol-3-phosphate dehydrogenase [NAD(+)] to synthesize sn-glycerol 3-phosphate. Second, the mitochondrial outer membrane enzyme glycerol-3-phosphate acyltransferase esterifies an acyl-group to the sn-1 position of sn-glycerol 3-phosphate to form 1-acyl-sn-glycerol 3-phosphate (lysophosphatidic acid or LPA). The next three steps are localized to the endoplasmic reticulum membrane. The enzyme 1-acyl-sn-glycerol-3-phosphate acyltransferase converts LPA into phosphatidic acid (1,2-diacyl-sn-glycerol 3-phosphate) by esterifying an acyl-group to the sn-2 position of the glycerol backbone. Next, magnesium-dependent phosphatidate phosphatase catalyzes the conversion of phosphatidic acid into diacylglycerol. Last, the enzyme diacylglycerol O-acyltransferase synthesizes triacylglycerol from diacylglycerol and a fatty acyl-CoA.